1207055.0 (lanl/friendlyNets): Vitamin B6 metabolism
Organism: Sphingobium sp. C100
6 reactions and 7 genes.
The model file names no subsystems; reactions are grouped by the subsystem or pathway that their identifiers have in BiGG, VMH, KEGG or MetaCyc, so a group may be only a fragment of its pathway.

reaction | equation | compartment | EC | gene rule | PMID
rxn04070_c0: pyridoxine 5'-phosphate synthase | 1-deoxy-D-xylulose5-phosphate + 3-Amino-2-oxopropyl phosphate => Pyridoxine phosphate + 2 H2O + Phosphate + H+ | cytosol | 2.6.99.2 | ETI65002.1 | -
rxn00209_c0: Pyridoxine 5-phosphate:oxygen oxidoreductase (deaminating) | O2 + Pyridoxine phosphate => Pyridoxal phosphate + H2O2 | cytosol | 1.4.3.5 | ETI64489.1 or ETI59504.1 | -
rxn00208_c0: Pyridoxamine-5'-phosphate:oxygen oxidoreductase (deaminating) | Pyridoxamine phosphate + H2O + O2 => Pyridoxal phosphate + NH3 + H2O2 | cytosol | 1.4.3.5 | ETI64489.1 or ETI59504.1 | -
rxn03951_c0: NAD-dependent threonine 4-phosphate dehydrogenase | 4-(Phosphonooxy)-threonine + NAD <=> 2-Amino-3-oxo-4-phosphonooxybutyrate + NADH + H+ | cytosol | 1.1.1.262 | ETI64623.1 or ETI64824.1 | -
rxn03446_c0: O-Phospho-4-hydroxy-L-threonine phospho-lyase (adding water) | H2O + 4-(Phosphonooxy)-threonine => 4-Hydroxy-L-threonine + Phosphate | cytosol | 4.2.3.1 | ETI65011.1 | -
rxn03445_c0: O-Phospho-4-hydroxy-L-threonine:2-oxoglutarate aminotransferase | 2-Oxoglutarate + 4-(Phosphonooxy)-threonine <=> 2-Oxo-3-hydroxy-4-phosphobutanoate + L-Glutamate | cytosol | 2.6.1.52 | ETI59513.1 | -